One subsystem of SRR9205756.asm1 (Gibbons-Lab/2021_microbiome_course_data), a genome-scale metabolic model of an organism or community that the file does not name: 41 reactions and 30 genes.
The model file names no subsystems; reactions are grouped by the subsystem or pathway that their identifiers have in BiGG, VMH, KEGG or MetaCyc, so a group may be only a fragment of its pathway.

1. L arabinitol transport via passive diffusion
   L Arabinitol [extracellular space] <-> L Arabinitol [cytosol]

2. Acetaldehyde reversible transport
   Acetaldehyde [extracellular space] <-> Acetaldehyde [cytosol]
   Genes: none (spontaneous)

3. L alanine reversible transport via proton symport
   L-Alanine [extracellular space] + H+ [extracellular space] -> L-Alanine [cytosol] + H+ [cytosol]
   Genes: k141_53_42

4. Alanine-Sodium symporter
   L-Alanine [extracellular space] + Sodium [extracellular space] -> L-Alanine [cytosol] + Sodium [cytosol]
   Genes: k141_26_152 or k141_53_42

5. L-asparagine transport in via sodium symport
   L-Asparagine [extracellular space] + Sodium [extracellular space] -> L-Asparagine [cytosol] + Sodium [cytosol]
   Genes: k141_26_152

6. Benzoate transport (diffusion)
   Benzoate [extracellular space] <-> Benzoate [cytosol]
   Genes: none (spontaneous)

7. CAATPS
   ATP [cytosol] + 2 Calcium [cytosol] + H2O [cytosol] -> ADP [cytosol] + 2 Calcium [extracellular space] + H+ [extracellular space] + Phosphate [cytosol]
   Genes: k141_74_67

8. CO2 transporter via diffusion
   CO2 [extracellular space] <-> CO2 [cytosol]
   Genes: none (spontaneous)

9. Deoxyribose transport via ABC system
   ATP [cytosol] + Deoxyribose [extracellular space] + H2O [cytosol] -> ADP [cytosol] + Deoxyribose [cytosol] + H+ [cytosol] + Phosphate [cytosol]
   Genes: k141_90_69

10. D lactate transport via proton symport
   H+ [extracellular space] + D-Lactate [extracellular space] -> H+ [cytosol] + D-Lactate [cytosol]
   Genes: k141_16_108

11. Iron  II  transport
   Fe2+ [extracellular space] -> Fe2+ [cytosol]
   Genes: k141_108_148 or k141_53_47 or k141_90_78 or k141_99_85

12. Glycoaldehydye reversible transport
   Glycolaldehyde [extracellular space] <-> Glycolaldehyde [cytosol]

13. D-glucose transport in via proton symport
   D-Glucose [extracellular space] + H+ [extracellular space] -> D-Glucose [cytosol] + H+ [cytosol]
   Genes: k141_26_98 or k141_4_19

14. Glyceraldehyde facilitated diffusion
   D-Glyceraldehyde [extracellular space] <-> D-Glyceraldehyde [cytosol]
   Genes: k141_99_47

15. Glycolate transport via diffusion
   Glycolate [extracellular space] <-> Glycolate [cytosol]

16. Glycolate transport via proton symport, reversible
   Glycolate [extracellular space] + H+ [extracellular space] -> Glycolate [cytosol] + H+ [cytosol]
   Genes: k141_16_108

17. Glycerol transport via channel
   Glycerol [cytosol] <-> Glycerol [extracellular space]
   Genes: k141_99_47

18. Glycine reversible transport via proton symport
   Glycine [extracellular space] + H+ [extracellular space] -> Glycine [cytosol] + H+ [cytosol]
   Genes: k141_53_42

19. Glycine transport via sodium symport
   Glycine [extracellular space] + Sodium [extracellular space] -> Glycine [cytosol] + Sodium [cytosol]
   Genes: k141_26_152

20. Guanine transport
   Guanine [extracellular space] <-> Guanine [cytosol]
   Genes: k141_84_2

21. H2O transport via diffusion
   H2O [extracellular space] <-> H2O [cytosol]
   Genes: k141_101_255 or k141_4_19 or k141_99_47 (can also be spontaneous)

22. Potassium reversible transport  via proton symport
   H+ [extracellular space] + Potassium [extracellular space] -> H+ [cytosol] + Potassium [cytosol]
   Genes: k141_27_17 or (k141_27_17 and k141_82_93)

23. Lactose transport via proton symport
   H+ [extracellular space] + Lactose [extracellular space] -> H+ [cytosol] + Lactose [cytosol]

24. L lactate reversible transport via proton symport
   H+ [extracellular space] + L-Lactate [extracellular space] -> H+ [cytosol] + L-Lactate [cytosol]
   Genes: k141_16_108

25. D mannose transport in via proton symport
   H+ [extracellular space] + D-Mannose [extracellular space] -> H+ [cytosol] + D-Mannose [cytosol]
   Genes: k141_4_99

26. Sodium transport (uniport)
   Sodium [extracellular space] -> Sodium [cytosol]
   Genes: k141_4_19 or k141_4_8

27. Sodium proton antiporter  HNA is 11
   H+ [extracellular space] + Sodium [cytosol] -> H+ [cytosol] + Sodium [extracellular space]
   Genes: k141_27_99 or k141_48_87 or k141_61_223

28. Ammonia reversible transport
   Ammonium [extracellular space] <-> Ammonium [cytosol]
   Genes: k141_82_100

29. NO transport (diffusion)
   Nitric oxide [extracellular space] <-> Nitric oxide [cytosol]

30. Octadecenoate  n C181  transport in via uniport
   Octadecenoate (n-C18:1) [extracellular space] <-> Octadecenoate (n-C18:1) [cytosol]

31. Heme transport
   Protoheme [extracellular space] <-> Protoheme [cytosol]

32. Phosphate reversible transport via symport
   H+ [extracellular space] + Phosphate [extracellular space] -> H+ [cytosol] + Phosphate [cytosol]
   Genes: k141_27_47 or k141_87_106

33. L proline reversible transport via proton symport
   H+ [extracellular space] + L-Proline [extracellular space] -> H+ [cytosol] + L-Proline [cytosol]
   Genes: k141_7_8

34. Na+/Proline-L symporter
   Sodium [extracellular space] + L-Proline [extracellular space] -> Sodium [cytosol] + L-Proline [cytosol]
   Genes: k141_4_8

35. Putrescine/ornithine antiporter
   Ornithine [cytosol] + Putrescine [extracellular space] <-> Ornithine [extracellular space] + Putrescine [cytosol]

36. Spermidine transport in via proton antiport
   H+ [extracellular space] + Spermidine [cytosol] -> H+ [cytosol] + Spermidine [extracellular space]

37. Succinate transport via proton symport
   H+ [extracellular space] + Succinate [extracellular space] -> H+ [cytosol] + Succinate [cytosol]
   Genes: k141_3_411

38. Thymine reversible transport via facilated diffusion
   Thymine [extracellular space] <-> Thymine [cytosol]
   Genes: k141_84_2

39. Uracil transport via facilated diffusion
   Uracil [extracellular space] <-> Uracil [cytosol]
   Genes: k141_82_284 or k141_84_2

40. Urea transport via facilitate diffusion
   Urea [extracellular space] <-> Urea [cytosol]
   Genes: k141_4_19 or k141_4_8 or k141_70_51 or k141_99_47

41. D xylose reversible transport
   D-Xylose [extracellular space] <-> D-Xylose [cytosol]
   Genes: k141_3_165 or k141_91_144

Subsystem: Transport, extracellular